One subsystem of iCHO_K1_published (KontoravdiLab/Bilevel-strain-design), a genome-scale metabolic model of an organism or community that the file does not name: 63 reactions and 9 genes.

1. ceramide transport protein
   D-glucosyl-N-acylsphingosine [cytosol] ⇌ D-glucosyl-N-acylsphingosine [golgi apparatus]
   Genes: 100689038

2. H2O transport, Golgi apparatus
   H2O [cytosol] ⇌ H2O [golgi apparatus]

3. UDP-GlcNAc Golgi transport via CMP antiport
   UDP-N-acetyl-alpha-D-glucosamine(2-) [cytosol] + UMP(2-) [golgi apparatus] ⇌ UDP-N-acetyl-alpha-D-glucosamine(2-) [golgi apparatus] + UMP(2-) [cytosol]
   Genes: 100759470 or 100689394 or 100689030

4. UDP-Gal Golgi transport via CMP antiport
   UDP-D-galactose(2-) [cytosol] + UMP(2-) [golgi apparatus] ⇌ UDP-D-galactose(2-) [golgi apparatus] + UMP(2-) [cytosol]
   Genes: 100689031

5. UDP-GalNAc Golgi transport via CMP antiport
   UDP-N-acetyl-D-galactosamine(2-) [cytosol] + UMP(2-) [golgi apparatus] ⇌ UDP-N-acetyl-D-galactosamine(2-) [golgi apparatus] + UMP(2-) [cytosol]
   Genes: 100689031

6. ceramide transport protein
   N-acylsphingosine [cytosol] ⇌ N-acylsphingosine [golgi apparatus]
   Genes: 100689038

7. CMP-Sia Golgi transport via CMP antiport
   CMP [golgi apparatus] + CMP-N-acetyl-beta-neuraminate(2-) [cytosol] ⇌ CMP [cytosol] + CMP-N-acetyl-beta-neuraminate(2-) [golgi apparatus]
   Genes: 100689322

8. glucose transport, Golgi apparatus
   D-glucose [cytosol] ⇌ D-glucose [golgi apparatus]
   Genes: 100753506

9. 3'-Phosphoadenylyl sufate Golgi transport
   3'-Phosphoadenosine 5'-phosphosulfate; (2R,3S,4R,5R)-5-(6-amino-9H-purin-9-yl)-4-hydroxy-2-({[(sulfonatooxy)phosphinato]oxy}methyl)oxolan-3-yl phosphate [cytosol] ⇌ 3'-Phosphoadenosine 5'-phosphosulfate; (2R,3S,4R,5R)-5-(6-amino-9H-purin-9-yl)-4-hydroxy-2-({[(sulfonatooxy)phosphinato]oxy}methyl)oxolan-3-yl phosphate [golgi apparatus]
   Genes: 100758269

10. acgagbside hs intracellular transport
   alpha GalNAc globoside [cytosol] ⇌ alpha GalNAc globoside [golgi apparatus]

11. blood group intracellular transport
   Type IIIA glycolipid [golgi apparatus] ⇌ Type IIIA glycolipid [cytosol]

12. blood group intracellular transport
   Type IIIAb [golgi apparatus] ⇌ Type IIIAb [cytosol]

13. acn13acngalgbside hs intracellular transport
   sialyl (1,3) sialyl (2,6) galactosylgloboside [cytosol] ⇌ sialyl (1,3) sialyl (2,6) galactosylgloboside [golgi apparatus]

14. acn23acngalgbside intracellular transport
   sialyl (2,3) sialyl (2,6) galactosylgloboside [cytosol] ⇌ sialyl (2,3) sialyl (2,6) galactosylgloboside [golgi apparatus]

15. blood group intracellular transport
   3',8'-LD1 [golgi apparatus] ⇌ 3',8'-LD1 [cytosol]

16. acnacngalgbside hs intracellular transport
   disialyl galactosylgloboside [cytosol] ⇌ disialyl galactosylgloboside [golgi apparatus]

17. blood group intracellular transport
   VI3NeuAc-nLc6Cer [golgi apparatus] ⇌ VI3NeuAc-nLc6Cer [cytosol]

18. choline phosphate intracellular transport
   choline phosphate(1-) [cytosol] ⇌ choline phosphate(1-) [golgi apparatus]

19. choline intracellular transport
   Choline [golgi apparatus] ⇌ Choline [cytosol]

20. CoA transport in Golgi via diffusion
   Coenzyme A [cytosol] ⇌ Coenzyme A [golgi apparatus]

21. digalsgalside hs intracellular transport
   Digalactosylceramidesulfate [cytosol] ⇌ Digalactosylceramidesulfate [golgi apparatus]

22. digalside hs intracellular transport
   Digalactosylceramide [cytosol] ⇌ Digalactosylceramide [golgi apparatus]

23. F1alpha transport (from golgi to lysosome)
   F1alpha [golgi apparatus] ⇌ F1alpha [lysosome]

24. blood group intracellular transport
   III3Fuc-nLc6Cer [golgi apparatus] ⇌ III3Fuc-nLc6Cer [cytosol]

25. blood group intracellular transport
   Lea glycolipid [golgi apparatus] ⇌ Lea glycolipid [cytosol]

26. blood group intracellular transport
   (Gal)2 (GalNAc)1 (Glc)1 (GlcNAc)1 (LFuc)2 (Cer)1 [golgi apparatus] ⇌ (Gal)2 (GalNAc)1 (Glc)1 (GlcNAc)1 (LFuc)2 (Cer)1 [cytosol]

27. blood group intracellular transport
   IV3-a-NeuAc,III3-a-Fuc-nLc4Cer [golgi apparatus] ⇌ IV3-a-NeuAc,III3-a-Fuc-nLc4Cer [cytosol]

28. blood group intracellular transport
   IV3-a-Neu5Ac,III4-a-Fuc-Lc4Cer [golgi apparatus] ⇌ IV3-a-Neu5Ac,III4-a-Fuc-Lc4Cer [cytosol]

29. blood group intracellular transport
   Ley glycolipid [golgi apparatus] ⇌ Ley glycolipid [cytosol]

30. blood group intracellular transport
   V3Fuc,III3Fuc-nLc6Cer [golgi apparatus] ⇌ V3Fuc,III3Fuc-nLc6Cer [cytosol]

31. blood group intracellular transport
   (Gal)4 (Glc)1 (GlcNAc)3 (LFuc)3 (Cer)1 [golgi apparatus] ⇌ (Gal)4 (Glc)1 (GlcNAc)3 (LFuc)3 (Cer)1 [cytosol]

32. blood group intracellular transport
   (Gal)3 (Glc)1 (GlcNAc)2 (LFuc)3 (Cer)1 [golgi apparatus] ⇌ (Gal)3 (Glc)1 (GlcNAc)2 (LFuc)3 (Cer)1 [cytosol]

33. blood group intracellular transport
   Leb glycolipid [golgi apparatus] ⇌ Leb glycolipid [cytosol]

34. blood group intracellular transport
   Lacto-N-fucopentaosyl III ceramide [golgi apparatus] ⇌ Lacto-N-fucopentaosyl III ceramide [cytosol]

35. blood group intracellular transport
   (Gal)3 (Glc)1 (GlcNAc)1 (LFuc)2 (Cer)1 [golgi apparatus] ⇌ (Gal)3 (Glc)1 (GlcNAc)1 (LFuc)2 (Cer)1 [cytosol]

36. fucgalgbside hs intracellular transport
   fucosyl galactosylgloboside [cytosol] ⇌ fucosyl galactosylgloboside [golgi apparatus]

37. galacglcgalgbside hs intracellular transport
   Gal-GlcNAc-Gal globoside [cytosol] ⇌ Gal-GlcNAc-Gal globoside [golgi apparatus]

38. blood group intracellular transport
   (Gal)3 (Glc)1 (GlcNAc)1 (LFuc)1 (Cer)1 [golgi apparatus] ⇌ (Gal)3 (Glc)1 (GlcNAc)1 (LFuc)1 (Cer)1 [cytosol]

39. blood group intracellular transport
   (Gal)4 (Glc)1 (GlcNAc)2 (LFuc)1 (Cer)1 [golgi apparatus] ⇌ (Gal)4 (Glc)1 (GlcNAc)2 (LFuc)1 (Cer)1 [cytosol]

40. blood group intracellular transport
   (Gal)6 (Glc)1 (GlcNAc)3 (LFuc)2 (Cer)1 [golgi apparatus] ⇌ (Gal)6 (Glc)1 (GlcNAc)3 (LFuc)2 (Cer)1 [cytosol]

41. galgluside hs intracellular transport
   galactosyl glucosyl ceramide [cytosol] ⇌ galactosyl glucosyl ceramide [golgi apparatus]

42. galactocerebroside intracellular transport
   D-galactosyl-N-acylsphingosine [cytosol] ⇌ D-galactosyl-N-acylsphingosine [golgi apparatus]

43. gd1b2 hs intracellular transport
   GD1beta [cytosol] ⇌ GD1beta [golgi apparatus]

44. gd1c hs intracellular transport
   GD1c [cytosol] ⇌ GD1c [golgi apparatus]

45. GDP intracellular transport
   GDP [cytosol] ⇌ GDP [golgi apparatus]

46. gp1calpha hs intracellular transport
   GP1c alpha [cytosol] ⇌ GP1c alpha [golgi apparatus]

47. gp1c hs intracellular transport
   GP1c [cytosol] ⇌ GP1c [golgi apparatus]

48. gq1balpha hs intracellular transport
   GQ1balpha [cytosol] ⇌ GQ1balpha [golgi apparatus]

49. gq1b hs intracellular transport
   GQ1b [cytosol] ⇌ GQ1b [golgi apparatus]

50. gt1a hs intracellular transport
   GT1a [cytosol] ⇌ GT1a [golgi apparatus]

51. proton diffusion (Golgi)
   proton [golgi apparatus] ⇌ proton [cytosol]

52. mannose efflux from Golgi apparatus
   D-Mannose [golgi apparatus] → D-Mannose [cytosol]

53. oagd3 hs intracellular transport
   9-O-Acetylated GD3 [cytosol] ⇌ 9-O-Acetylated GD3 [golgi apparatus]

54. oagt3 hs intracellular transport
   9-O-Acetylated GT3 [cytosol] ⇌ 9-O-Acetylated GT3 [golgi apparatus]

55. phosphatidate scramblase
   phosphatidate(2-) [cytosol] ⇌ phosphatidate(2-) [golgi apparatus]

56. adenosine 3',5'-bisphosphate Golgi transport
   adenosine 3',5'-bismonophosphate(4-) [golgi apparatus] → adenosine 3',5'-bismonophosphate(4-) [cytosol]

57. phosphatidylcholine scramblase
   Phosphatidylcholine [cytosol] ⇌ Phosphatidylcholine [golgi apparatus]

58. phosphate transport, Golgi apparatus
   hydrogenphosphate [golgi apparatus] → hydrogenphosphate [cytosol]

59. Ser/Thr transport (from golgi to lysosome)
   protein-linked serine or threonine residue (O-glycosylation site) [golgi apparatus] ⇌ protein-linked serine or threonine residue (O-glycosylation site) [lysosome]

60. sgalside hs intracellular transport
   sulfatide galactocerebroside [cytosol] ⇌ sulfatide galactocerebroside [golgi apparatus]

61. sphingomyelin intracellular transport
   sphingomyelin betaine [cytosol] ⇌ sphingomyelin betaine [golgi apparatus]

62. GDPFuc Golgi transport via GMP antiport
   GDP-L-fucose(2-) [cytosol] + GMP(3-) [golgi apparatus] ⇌ GDP-L-fucose(2-) [golgi apparatus] + GMP(3-) [cytosol]
   Genes: 100689382

63. GMP transport (Golgi)
   GMP(3-) [cytosol] ⇌ GMP(3-) [golgi apparatus]

Genes: 100689038, 100759470, 100689394, 100689030, 100689322, 100689382, 100753506, 100758269, 100689031

Subsystem: TRANSPORT, GOLGI APPARATUS